One subsystem of AGORA2 Enterococcus faecium VAN 327, a genome-scale metabolic model of Enterococcus faecium VAN 327, version 2.01: 10 reactions and 10 genes.

- H2O + Lactose 6-phosphate ⇌ 6-Phospho-D-galactose + D-glucose in the cytosol. 6-phospho-beta-galactosidase (EC 3.2.1.85), no gene assigned.
- H2O + Lactose 6-phosphate ⇌ 6-Phospho-D-galactose + beta D-glucose in the cytosol. 6-phospho-beta-galactosidase (EC 3.2.1.85), encoded by WQ1_RS03625.
- 6-Phospho-D-galactose ⇌ D-Tagatose 6-phosphate in the cytosol. galactose-6-phosphate isomerase (EC 5.3.1.26), no gene assigned.
- H2O + Lactose → D-Galactose + D-glucose in the cytosol. b-galactosidase (EC 3.2.1.23), encoded by WQ1_RS10740 or WQ1_RS10735.
- ATP + D-Galactose → ADP + D-galactopyranose 1-phosphate + H+ in the cytosol. Galactokinase (EC 2.7.1.6), encoded by WQ1_RS05595.
- D-galactopyranose 1-phosphate + H+ + UTP ⇌ Diphosphate + UDP-D-galactose(2-) in the cytosol. Galactose-1-Phosphate Uridylyltransferase (EC 2.7.7.10, 2.7.7.64), encoded by WQ1_RS11190.
- UDPglucose ⇌ UDP-D-galactose(2-) in the cytosol. UDPglucose 4-Epimerase (EC 5.1.3.2), encoded by WQ1_RS11195 or WQ1_RS15775.
- D-galactopyranose 1-phosphate + UDPglucose ⇌ D-Glucose 1-phosphate + UDP-D-galactose(2-) in the cytosol. UDPglucose-Hexose-1-Phosphate Uridylyltransferase (EC 2.7.7.12), no gene assigned.
- D-Glucose 1-phosphate + H+ + UTP ⇌ Diphosphate + UDPglucose in the cytosol. UTP-Glucose-1-Phosphate Uridylyltransferase (EC 2.7.7.9), encoded by WQ1_RS13965 or WQ1_RS07230.
- D-Tagatose 1,6-biphosphate ⇌ Dihydroxyacetone phosphate + Glyceraldehyde 3-phosphate in the cytosol. Tagatose-bisphosphate aldolase (EC 4.1.2.40), encoded by WQ1_RS07515.

Subsystem: Galactose metabolism